Pathway: Carbon metabolism - Buchnera aphidicola F009 (Myzus persicae)
KEGG pathway bapf01200
Organism: Buchnera aphidicola F009 (Myzus persicae) (Prokaryotes > Bacteria > Enterobacteria > Buchnera)
Derived from the reference map by orthology, which does not show that the pathway is active here.
Class: Pathway map

Carbon metabolism is the most basic aspect of life. This map presents an overall view of central carbon metabolism, where the number of carbons is shown for each compound denoted by a circle, excluding a cofactor (CoA, CoM, THF, or THMPT) that is replaced by an asterisk. The map contains carbon utilization pathways of glycolysis (map00010), pentose phosphate pathway (map00030), and citrate cycle (map00020), and six known carbon fixation pathways (map00710 and map00720) as well as some pathways of methane metabolism (map00680). The six carbon fixation pathways are: (1) reductive pentose phosphate cycle (Calvin cycle) in plants and cyanobacteria that perform oxygenic photosynthesis, (2) reductive citrate cycle in photosynthetic green sulfur bacteria and some chemolithoautotrophs, (3) 3-hydroxypropionate bi-cycle in photosynthetic green nonsulfur bacteria, two variants of 4-hydroxybutyrate pathways in Crenarchaeota called (4) hydroxypropionate-hydroxybutyrate cycle and (5) dicarboxylate-hydroxybutyrate cycle, and (6) reductive acetyl-CoA pathway in methanogenic bacteria.

## Pentose phosphate pathway (Pentose phosphate cycle) (module M00004, complete in this genome)
Step 1: beta-D-Glucose 6-phosphate => D-Glucono-1,5-lactone 6-phosphate. beta-D-Glucose 6-phosphate + NADP+ <=> D-Glucono-1,5-lactone 6-phosphate + NADPH + H+ (R02736, EC 1.1.1.363, 1.1.1.49). Catalysed by glucose-6-phosphate 1-dehydrogenase: zwf (BUMPF009_CDS00272). Alternatively: beta-D-Glucose 6-phosphate + NAD+ <=> D-Glucono-1,5-lactone 6-phosphate + NADH + H+ (R10907, EC 1.1.1.363). Catalysed by glucose-6-phosphate 1-dehydrogenase: zwf.
Step 2: D-Glucono-1,5-lactone 6-phosphate => 6-Phospho-D-gluconate. D-Glucono-1,5-lactone 6-phosphate + H2O <=> 6-Phospho-D-gluconate (R02035, EC 3.1.1.31). Catalysed by 6-phosphogluconolactonase: ybhe (BUMPF009_CDS00304).
Step 3: 6-Phospho-D-gluconate => D-Ribulose 5-phosphate. 6-Phospho-D-gluconate + NADP+ <=> D-Ribulose 5-phosphate + CO2 + NADPH + H+ (R01528, EC 1.1.1.44). Catalysed by 6-phosphogluconate dehydrogenase: gnd (BUMPF009_CDS00488). Alternatively: 6-Phospho-D-gluconate + NAD+ <=> D-Ribulose 5-phosphate + CO2 + NADH + H+ (R10221, EC 1.1.1.343). Catalysed by 6-phosphogluconate dehydrogenase: gnd.
Step 4: D-Ribulose 5-phosphate <=> D-Xylulose 5-phosphate (R01529, EC 5.1.3.1). Catalysed by ribulose-phosphate 3-epimerase: rpe (BUMPF009_CDS00066).
Step 5: From the product of step 3: D-Ribulose 5-phosphate <=> D-Ribose 5-phosphate. D-Ribose 5-phosphate <=> D-Ribulose 5-phosphate (R01056, EC 5.3.1.6). Catalysed by ribose 5-phosphate isomerase A: rpia (BUMPF009_CDS00187).
Step 6: D-Ribose 5-phosphate + D-Xylulose 5-phosphate <=> Sedoheptulose 7-phosphate + D-Glyceraldehyde 3-phosphate. Sedoheptulose 7-phosphate + D-Glyceraldehyde 3-phosphate <=> D-Ribose 5-phosphate + D-Xylulose 5-phosphate (R01641, EC 2.2.1.1). Catalysed by transketolase: tktb (BUMPF009_CDS00501).
Step 7: Sedoheptulose 7-phosphate + D-Glyceraldehyde 3-phosphate <=> D-Erythrose 4-phosphate + D-Fructose 6-phosphate (R08575, EC 2.2.1.2). Catalysed by transaldolase: tala (BUMPF009_CDS00502).
Step 8: D-Erythrose 4-phosphate + D-Xylulose 5-phosphate <=> D-Fructose 6-phosphate + D-Glyceraldehyde 3-phosphate. D-Fructose 6-phosphate + D-Glyceraldehyde 3-phosphate <=> D-Erythrose 4-phosphate + D-Xylulose 5-phosphate (R01067, EC 2.2.1.1). Catalysed by transketolase: tktb.
Step 9: D-Fructose 6-phosphate <=> alpha-D-Glucose 6-phosphate. alpha-D-Glucose 6-phosphate <=> D-Fructose 6-phosphate (R13199, EC 5.3.1.9). Catalysed by glucose-6-phosphate isomerase: pgi (BUMPF009_CDS00032).
Step 10: alpha-D-Glucose 6-phosphate <=> beta-D-Glucose 6-phosphate (R02739, EC 5.3.1.9). Catalysed by glucose-6-phosphate isomerase: pgi.

## Glycolysis, core module involving three-carbon compounds (module M00002, complete in this genome)
Step 1: Glycerone phosphate <=> D-Glyceraldehyde 3-phosphate. D-Glyceraldehyde 3-phosphate <=> Glycerone phosphate (R01015, EC 5.3.1.1). Catalysed by triosephosphate isomerase (TIM): tpia (BUMPF009_CDS00289).
Step 2: D-Glyceraldehyde 3-phosphate <=> 3-Phospho-D-glyceroyl phosphate. D-Glyceraldehyde 3-phosphate + Orthophosphate + NAD+ <=> 3-Phospho-D-glyceroyl phosphate + NADH + H+ (R01061, EC 1.2.1.12). Catalysed by glyceraldehyde 3-phosphate dehydrogenase (phosphorylating): gapa (BUMPF009_CDS00299).
Step 3: 3-Phospho-D-glyceroyl phosphate <=> 3-Phospho-D-glycerate. ATP + 3-Phospho-D-glycerate <=> ADP + 3-Phospho-D-glyceroyl phosphate (R01512, EC 2.7.2.3). Catalysed by phosphoglycerate kinase: pgk (BUMPF009_CDS00149).
Step 4: 3-Phospho-D-glycerate <=> 2-Phospho-D-glycerate. 2-Phospho-D-glycerate <=> 3-Phospho-D-glycerate (R01518, EC 5.4.2.11). Catalysed by 2,3-bisphosphoglycerate-dependent phosphoglycerate mutase: gpma (BUMPF009_CDS00292).
Step 5: 2-Phospho-D-glycerate <=> Phosphoenolpyruvate. 2-Phospho-D-glycerate <=> Phosphoenolpyruvate + H2O (R00658, EC 4.2.1.11). Catalysed by enolase 1/2/3: eno (BUMPF009_CDS00184).
Step 6: Phosphoenolpyruvate => Pyruvate. ATP + Pyruvate <=> ADP + Phosphoenolpyruvate (R00200, EC 2.7.1.40). Catalysed by pyruvate kinase: pyka (BUMPF009_CDS00273).

## Cysteine biosynthesis, serine => cysteine (module M00021, complete in this genome)
Step 1: L-Serine => O-Acetyl-L-serine. L-Serine + Acetyl-CoA <=> O-Acetyl-L-serine + CoA (R00586, EC 2.3.1.30). Catalysed by serine O-acetyltransferase: cyse (BUMPF009_CDS00536).
Step 2: O-Acetyl-L-serine + Hydrogen sulfide => L-Cysteine. O-Acetyl-L-serine + Hydrogen sulfide <=> L-Cysteine + Acetate (R00897, EC 2.5.1.47). Catalysed by cysteine synthase: cysk (BUMPF009_CDS00524).

## Phosphate acetyltransferase-acetate kinase pathway, acetyl-CoA => acetate (module M00579, complete in this genome)
Step 1: Acetyl-CoA <=> Acetyl phosphate. Acetyl-CoA + Orthophosphate <=> CoA + Acetyl phosphate (R00230, EC 2.3.1.8). Catalysed by phosphate acetyltransferase: pta (BUMPF009_CDS00419).
Step 2: Acetyl phosphate <=> Acetate. ATP + Acetate <=> ADP + Acetyl phosphate (R00315, EC 2.7.2.1). Catalysed by acetate kinase: acka (BUMPF009_CDS00420).

## Reductive pentose phosphate cycle (Calvin cycle) (module M00165, partly present)
Step 1: CO2 + D-Ribulose 1,5-bisphosphate => 3-Phospho-D-glycerate. Reaction R00024. No gene is listed for this step.
Step 2: 3-Phospho-D-glycerate <=> 3-Phospho-D-glyceroyl phosphate. Reaction R01512 (pgk), as in step 3 of module M00002.
Step 3: 3-Phospho-D-glyceroyl phosphate <=> D-Glyceraldehyde 3-phosphate. Reaction R01061 (gapa), as in step 2 of module M00002.
Step 4: D-Glyceraldehyde 3-phosphate <=> Glycerone phosphate. Reaction R01015 (tpia), as in step 1 of module M00002.
Step 5: D-Glyceraldehyde 3-phosphate + Glycerone phosphate <=> D-Fructose 1,6-bisphosphate. D-Fructose 1,6-bisphosphate <=> Glycerone phosphate + D-Glyceraldehyde 3-phosphate (R01068, EC 4.1.2.13). Catalysed by fructose-bisphosphate aldolase, class II: fba (BUMPF009_CDS00148).
Step 6: D-Fructose 1,6-bisphosphate => D-Fructose 6-phosphate. Reaction R00762. No gene is listed for this step.
Step 7: D-Fructose 6-phosphate + D-Glyceraldehyde 3-phosphate <=> D-Erythrose 4-phosphate + D-Xylulose 5-phosphate. Reaction R01067 (tktb), as in step 8 of module M00004.
Step 8: D-Erythrose 4-phosphate + Glycerone phosphate => Sedoheptulose 1,7-bisphosphate. Sedoheptulose 1,7-bisphosphate <=> Glycerone phosphate + D-Erythrose 4-phosphate (R01829, EC 4.1.2.13). Catalysed by fructose-bisphosphate aldolase, class II: fba.
Step 9: From the product of step 7: D-Erythrose 4-phosphate + D-Fructose 6-phosphate <=> Sedoheptulose 7-phosphate + D-Glyceraldehyde 3-phosphate. Reaction R08575 (tala), as in step 7 of module M00004.
Step 10: From the product of step 8: Sedoheptulose 1,7-bisphosphate => Sedoheptulose 7-phosphate. Reaction R01845. No gene is listed for this step.
Step 11: Sedoheptulose 7-phosphate + D-Glyceraldehyde 3-phosphate <=> D-Ribose 5-phosphate + D-Xylulose 5-phosphate. Reaction R01641 (tktb), as in step 6 of module M00004.
Step 12: D-Ribose 5-phosphate <=> D-Ribulose 5-phosphate. Reaction R01056 (rpia), as in step 5 of module M00004.
Step 13: From the product of step 11: D-Xylulose 5-phosphate <=> D-Ribulose 5-phosphate. Reaction R01529 (rpe), as in step 4 of module M00004.
Step 14: D-Ribulose 5-phosphate => D-Ribulose 1,5-bisphosphate. Reaction R01523. No gene is listed for this step.

## Further reactions
* D-Fructose 6-phosphate => D-Fructose 1,6-bisphosphate. ATP + D-Fructose 6-phosphate <=> ADP + D-Fructose 1,6-bisphosphate (R00756, EC 2.7.1.11). Catalysed by 6-phosphofructokinase 1: pfka (BUMPF009_CDS00291).
* Glycine => L-Serine. 5,10-Methylenetetrahydrofolate + Glycine + H2O <=> Tetrahydrofolate + L-Serine (R00945, EC 2.1.2.1). Catalysed by glycine hydroxymethyltransferase: glya (BUMPF009_CDS00308).
* Glycine => Ammonia. Glycine + Tetrahydrofolate + NAD+ <=> 5,10-Methylenetetrahydrofolate + Ammonia + CO2 + NADH + H+ (R01221, EC 1.4.1.27). Catalysed by dihydrolipoyl dehydrogenase: lpda (BUMPF009_CDS00387).
* 10-Formyltetrahydrofolate => 5,10-Methenyltetrahydrofolate. 5,10-Methenyltetrahydrofolate + H2O <=> 10-Formyltetrahydrofolate + H+ (R01655, EC 3.5.4.9). Catalysed by methylenetetrahydrofolate dehydrogenase (NADP+) / methenyltetrahydrofolate cyclohydrolase: fold (BUMPF009_CDS00113).
* 5,10-Methenyltetrahydrofolate => 5,10-Methylenetetrahydrofolate. 5,10-Methylenetetrahydrofolate + NADP+ <=> 5,10-Methenyltetrahydrofolate + NADPH (R01220, EC 1.5.1.5). Catalysed by methylenetetrahydrofolate dehydrogenase (NADP+) / methenyltetrahydrofolate cyclohydrolase: fold.
* 5,10-Methylenetetrahydrofolate => 5-Methyltetrahydrofolate. 5-Methyltetrahydrofolate + NAD+ <=> 5,10-Methylenetetrahydrofolate + NADH + H+ (R07168, EC 1.5.1.54). Catalysed by methylenetetrahydrofolate reductase (NADH): metf (BUMPF009_CDS00544).
* Dihydrolipoylprotein => Lipoylprotein. Dihydrolipoylprotein + NAD+ <=> Lipoylprotein + NADH + H+ (R03815, EC 1.8.1.4). Catalysed by dihydrolipoyl dehydrogenase: lpda.
* 3-Phosphonooxypyruvate => O-Phospho-L-serine. O-Phospho-L-serine + 2-Oxoglutarate <=> 3-Phosphonooxypyruvate + L-Glutamate (R04173, EC 2.6.1.52). Catalysed by phosphoserine aminotransferase: serc (BUMPF009_CDS00283).
* D-Ribose 5-phosphate <=> 5-Phospho-alpha-D-ribose 1-diphosphate. ATP + D-Ribose 5-phosphate <=> AMP + 5-Phospho-alpha-D-ribose 1-diphosphate (R01049, EC 2.7.6.1). Catalysed by ribose-phosphate pyrophosphokinase: prsa (BUMPF009_CDS00426).
* Pyruvate => Acetyl-CoA. Pyruvate + CoA + NAD+ <=> Acetyl-CoA + CO2 + NADH + H+ (R00209, EC 1.2.1.104). Catalysed by pyruvate dehydrogenase E1 component: acee (BUMPF009_CDS00389); dihydrolipoyl dehydrogenase: lpda; pyruvate dehydrogenase E2 component (dihydrolipoyllysine-residue acetyltransferase): acef (BUMPF009_CDS00388).
* 2-Oxoglutarate => Succinyl-CoA. 2-Oxoglutarate + CoA + NAD+ <=> Succinyl-CoA + CO2 + NADH + H+ (R08549, EC 1.2.1.105). Catalysed by 2-oxoglutarate dehydrogenase E1 component: suca (BUMPF009_CDS00294); dihydrolipoyl dehydrogenase: lpda; 2-oxoglutarate dehydrogenase E2 component (dihydrolipoamide succinyltransferase): sucb (BUMPF009_CDS00293).
* alpha-D-Glucose 6-phosphate <=> beta-D-Fructose 6-phosphate (R02740, EC 5.3.1.9). Catalysed by glucose-6-phosphate isomerase: pgi.

## Modules complete in this genome
* Cysteine biosynthesis, serine => cysteine (M00021)
* Glycolysis, core module involving three-carbon compounds (M00002)
* Pentose phosphate pathway (Pentose phosphate cycle) (M00004)
* PRPP biosynthesis, ribose-5P => PRPP (M00005)
* Pentose phosphate pathway, oxidative phase, glucose-6P => ribulose-5P (M00006)
* Pentose phosphate pathway, non-oxidative phase, fructose-6P => ribose-5P (M00007)
* Phosphate acetyltransferase-acetate kinase pathway, acetyl-CoA => acetate (M00579)
* Pyruvate oxidation, pyruvate => acetyl-CoA (M00307)
